Cofactor and Prosthetic Group Biosynthesis in an organism or community that the file does not name
Subsystem of bin62.mdl (vicru93/Community-scale-metabolic-modelling-in-AD), a genome-scale metabolic model of an organism or community that the file does not name. It holds 7 reactions.
The model file names no subsystems; reactions are grouped by the subsystem or pathway that their identifiers have in BiGG, VMH, KEGG or MetaCyc, so a group may be only a fragment of its pathway.

reaction | equation | compartment | EC | gene rule | PMID
rxn02898_c0: O-Succinylbenzoyl-CoA 1,4-dihydroxy-2-naphthoate-lyase | Succinylbenzoyl-CoA => CoA + 1-4-Dihydroxy-2-naphthoate | cytosol | 4.1.3.36 | - | -
rxn09043_c0: 2-octaprenyl-6-methoxyphenol hydroxylase (anaerobic) | 2-Octaprenyl-6-methoxyphenol + 3 H2O + 2 ATP + NAD => 2-Octaprenyl-6-methoxy-1,4-benzoquinol + NADH + 2 ADP + 2 Phosphate + 3 H+ | cytosol | - | - | -
rxn05293_c0: 2C-methyl-D-erythritol 2,4 cyclodiphosphate dehydratase | 2-C-methyl-D-erythritol2-4-cyclodiphosphate + NADH + H+ => 1-Hydroxy-2-methyl-2-butenyl 4-diphosphate + H2O + NAD | cytosol | - | - | -
rxn09180_c0: protoporphyrinogen oxidase (anaerobic) | 3 Fumarate + ProtoporphyrinogenIX => Protoporphyrin + 3 Succinate | cytosol | 1.3.3.4 | - | -
rxn10094_c0: S-adenosylmethione:2-demethylmenaquinone methyltransferase | S-Adenosyl-L-methionine + 2-Demethylmenaquinone 8 => S-Adenosyl-homocysteine + H+ + Menaquinone 8 | cytosol | - | - | -
rxn09041_c0: 2-Octaprenyl-3-methyl-6-methoxy-1,4-benzoquinol hydroxylase (anaerobic) | 2-Octaprenyl3-methyl-6-methoxy- 1,4-benzoquinol + 3 H2O + 2 ATP + NAD => NADH + 2 ADP + 2 Phosphate + 3 H+ + 2-Octaprenyl-3-methyl-5-hydroxy-6-methoxy-1,4-benzoquinol | cytosol | - | - | -
rxn09045_c0: 2-Octaprenylphenol hydroxylase (anaerobic) | 2-Octaprenylphenol + 3 H2O + 2 ATP + NAD => 2-Octaprenyl-6-hydroxyphenol + NADH + 2 ADP + 2 Phosphate + 3 H+ | cytosol | - | - | -